AGORA2 Acinetobacter baumannii 6014059: genome-scale metabolic model of Acinetobacter baumannii 6014059 (version 2.01)
AGORA2 reconstructs the metabolism of human-associated microbes: drafts from KBase/ModelSEED refined with the DEMETER pipeline (Heinken et al. 2023, PMID 36658342).

The model has 1497 reactions, 1317 metabolites and 719 genes. Metabolites by compartment: cytosol 1051, extracellular space 133, periplasm 133.

Subsystems (reactions, genes):
- Transport, periplasmatic: 287, 0
- Glycerophospholipid metabolism: 181, 24
- Exchange/demand reaction: 140, 106
- Fatty acid synthesis: 131, 28
- Nucleotide interconversion: 48, 29
- Cell wall biosynthesis: 43, 19
- Valine, leucine, and isoleucine metabolism: 34, 43
- Lipopolysaccharide biosynthesis: 30, 11
- Arginine and proline metabolism: 27, 36
- Glycolysis/gluconeogenesis: 25, 35
- Citric acid cycle: 23, 17
- Ubiquinone and other terpenoid-quinone biosynthesis: 22, 7
- Glycine, serine, alanine, and threonine metabolism: 22, 27
- Folate metabolism: 22, 16
- Methionine and cysteine metabolism: 21, 19
- Reactions with no subsystem: 20, 7
- NAD metabolism: 19, 16
- Pyruvate metabolism: 18, 27
- Peptide metabolism: 18, 6
- Phenylalanine metabolism: 18, 19
- Histidine metabolism: 16, 27
- Terpenoid backbone biosynthesis: 14, 8
- Pentose phosphate pathway: 14, 13
- Glyoxylate and dicarboxylate metabolism: 14, 17
- Purine catabolism: 13, 13
- Butanoate metabolism: 12, 23
- Vitamin B12 metabolism: 12, 4
- Purine synthesis: 12, 11
- Vitamin B2 metabolism: 12, 11
- Benzoate degradation: 11, 18
- Tryptophan metabolism: 11, 19
- Vitamin B6 metabolism: 10, 7
- Glutamate metabolism: 10, 11
- CoA synthesis: 10, 7
- Thiamine metabolism: 10, 9
- Alanine and aspartate metabolism: 10, 14
- Lysine metabolism: 10, 7
- Aminosugar metabolism: 9, 12
- Pyrimidine synthesis: 9, 17
- Heme synthesis: 9, 8
- Tyrosine metabolism: 8, 11
- Propanoate metabolism: 8, 10
- Fatty acid oxidation: 8, 13
- Pyrimidine catabolism: 8, 5
- Glutathione metabolism: 7, 11
- Sulfur metabolism: 7, 10
- Urea cycle: 6, 5
- Beta-alanine metabolism: 5, 10
- Biotin metabolism: 5, 7
- Unassigned: 5, 4
- Naphthalene degradation: 4, 2
- Others: 4, 8
- Pentose and glucuronate interconversions: 3, 4
- Tetrahydrobiopterin metabolism: 3, 3
- Cholesterol metabolism: 3, 2
- Fructose and mannose metabolism: 3, 4
- Nucleotide salvage pathway: 3, 2
- Inositol phosphate metabolism: 3, 1
- Nitrogen metabolism: 3, 2
- ROS detoxification: 3, 8
- Polycyclic aromatic hydrocarbon degradation: 2, 1
- Nucleotide sugar metabolism: 2, 0
- Galactose metabolism: 2, 4
- tRNA Charging: 2, 2
- Drug metabolism: 2, 0
- Starch and sucrose metabolism: 2, 2
- Carbon fixation pathways in prokaryotes: 1, 6
- Aminobenzoate degradation: 1, 1
- Phosphonate and phosphinate metabolism: 1, 1
- Ascorbate and aldarate metabolism: 1, 1
- Miscellaneous: 1, 2
- Biosynthesis of siderophore group nonribosomal peptides: 1, 1
- Transport, extracellular: 1, 1
- Aminophosphonate metabolism: 1, 1
- Oxidative phosphorylation: 1, 1